# Cardiolipin Biosynthesis CL(8:0/8:0/a-17:0/18:0) (SMP0288680, PW290561)

Organism: Homo sapiens
Category: Metabolite Pathway / Metabolic

## Description
Cardiolipin (CL) is an important component of the inner mitochondrial membrane where it constitutes about 20% of the total lipid composition. It is essential for the optimal function of numerous enzymes that are involved in mitochondrial energy metabolism (Wikipedia). Cardiolipin biosynthesis occurs mainly in the mitochondria, but there also exists an alternative synthesis route for CDP-diacylglycerol that takes place in the endoplasmic reticulum. This second route may supplement this pathway. All membrane-localized enzymes are coloured dark green in the image. First, dihydroxyacetone phosphate (or glycerone phosphate) from glycolysis is used by the cytosolic enzyme glycerol-3-phosphate dehydrogenase [NAD(+)] to synthesize sn-glycerol 3-phosphate. Second, the mitochondrial outer membrane enzyme glycerol-3-phosphate acyltransferase esterifies an acyl-group to the sn-1 position of sn-glycerol 3-phosphate to form 1-acyl-sn-glycerol 3-phosphate (lysophosphatidic acid or LPA). Third, the enzyme 1-acyl-sn-glycerol-3-phosphate acyltransferase converts LPA into phosphatidic acid (PA or 1,2-diacyl-sn-glycerol 3-phosphate) by esterifying an acyl-group to the sn-2 position of the glycerol backbone. PA is then transferred to the inner mitochondrial membrane to continue cardiolipin synthesis. Fourth, magnesium-dependent phosphatidate cytidylyltransferase catalyzes the conversion of PA into CDP-diacylglycerol. Fifth, CDP-diacylglycerol--glycerol-3-phosphate 3-phosphatidyltransferase synthesizes phosphatidylglycerophosphate (PGP). Sixth, phosphatidylglycerophosphatase and protein-tyrosine phosphatase dephosphorylates PGP to form phosphatidylglycerol (PG). Last, cardiolipin synthase catalyzes the synthesis of cardiolipin by transferring a phosphatidyl group from a second CDP-diacylglycerol to PG. It requires a divalent metal cation cofactor.

## Reactions among these elements
1. Dihydroxyacetone phosphate + NADH => Glycerol 3-phosphate + NAD; catalyst: Glycerol-3-phosphate dehydrogenase [NAD(+)], cytoplasmic (GPD1)
2. Octanoyl-CoA + Glycerol 3-phosphate => Coenzyme A + LysoPA(8:0/0:0); catalyst: Glycerol-3-phosphate acyltransferase (GPAM)
3. LysoPA(8:0/0:0) + Octanoyl-CoA => Coenzyme A + PA(8:0/8:0); catalyst: 1-Acyl-sn-glycerol-3-phosphate acyltransferase epsilon

## Proteins
Glycerol-3-phosphate dehydrogenase [NAD(+)], cytoplasmic (GPD1, P21695); 1-Acyl-sn-glycerol-3-phosphate acyltransferase epsilon (AGPAT5, Q9NUQ2); Phosphatidate cytidylyltransferase 2 (CDS2, O95674); CDP-diacylglycerol--glycerol-3-phosphate 3-phosphatidyltransferase, mitochondrial (PGS1, Q32NB8); Phosphatidylglycerophosphatase and protein-tyrosine phosphatase 1 (PTPMT1, Q8WUK0); Cardiolipin synthase (CRLS1, Q9UJA2); Glycerol-3-phosphate acyltransferase

## Genes in the diagram
GPAM

## Metabolites
Coenzyme A; Cytidine monophosphate; Cytidine triphosphate; Dihydroxyacetone phosphate; Glycerol 3-phosphate; Hydrogen Ion; LysoPA(8:0/0:0); NAD; NADH; Octanoyl-CoA; PA(8:0/8:0); PG(16:0/16:0); Phosphate; Pyrophosphate; Water

## References
PMID 16678169, PMID 21173190, PMID 22409430, PMID 16460752, PMID 24549054, PMID 7772607, PMID 14702039, PMID 17974005